bin.57 (ParkinsonLab/Chicken_microbiome): cis-vaccenate biosynthesis
Organism: an organism or community that the file does not name
32 reactions and 2 genes.

reaction | equation | compartment | EC | gene rule | PMID
rxn05322_c0: Butyryl-[acyl-carrier protein]:malonyl-CoA C-acyltransferase(decarboxylating, oxoacyl- and enoyl-reducing) | H+ + NADH + But-2-enoyl-[acyl-carrier protein] → NAD + Butyryl-ACP | cytosol | 2.3.1.85, 2.3.1.86 | k141_518406_1736_189 | -
rxn05346_c0: butyryl-[acyl-carrier protein]:malonyl-[acyl-carrier-protein] C-acyltransferase (decarboxylating) | H+ + Butyryl-ACP + Malonyl-acyl-carrierprotein- → CO2 + 3-Oxohexanoyl-[acp] + ACP | cytosol | 2.3.1.85, 2.3.1.86 | k141_518406_1736_189 | -
rxn05337_c0: (3R)-3-Hydroxyhexanoyl-[acyl-carrier-protein]:NADP+ oxidoreductase | NADP + D-3-Hydroxyhexanoyl-[acp] ⇌ H+ + NADPH + 3-Oxohexanoyl-[acp] | cytosol | 2.3.1.85, 2.3.1.86 | k141_518406_1736_189 | -
rxn05324_c0: Dodecanoyl-[acyl-carrier protein]:malonyl-CoA C-acyltransferase(decarboxylating, oxoacyl- and enoyl-reducing) | H+ + NADH + (2E)-Dodecenoyl-[acp] → NAD + Dodecanoyl-ACP | cytosol | 2.3.1.85, 2.3.1.86 | k141_518406_1736_189 | -
rxn05345_c0: dodecanoyl-[acyl-carrier-protein]:malonyl-[acyl-carrier-protein] C-acyltransferase (decarboxylating) | H+ + Dodecanoyl-ACP + Malonyl-acyl-carrierprotein- → CO2 + 3-oxotetradecanoyl-acp + ACP | cytosol | 2.3.1.85, 2.3.1.86 | k141_518406_1736_189 | -
rxn05342_c0: (3R)-3-Hydroxytetradecanoyl-[acyl-carrier-protein]:NADP+ oxidoreductase | NADP + HMA ⇌ H+ + NADPH + 3-oxotetradecanoyl-acp | cytosol | 2.3.1.85, 2.3.1.86 | k141_518406_1736_189 | -
rxn06556_c0: Dodecanoyl-[acyl-carrier-protein] hydrolase | H2O + Dodecanoyl-ACP → H+ + ACP + ddca | cytosol | 3.1.2.21 | k141_170553_2663_4945 | -
rxn05330_c0: (3R)-3-Hydroxybutanoyl-[acyl-carrier-protein] hydro-lyase | D-3-Hydroxyhexanoyl-[acp] ⇌ H2O + (2E)-Hexenoyl-[acp] | cytosol | 2.3.1.85, 2.3.1.86 | k141_518406_1736_189 | -
rxn05326_c0: Hexanoyl-[acyl-carrier protein]:malonyl-CoA C-acyltransferase(decarboxylating, oxoacyl- and enoyl-reducing) | H+ + NADH + (2E)-Hexenoyl-[acp] → NAD + Hexanoyl-ACP | cytosol | 2.3.1.85, 2.3.1.86 | k141_518406_1736_189 | -
rxn05350_c0: hexanoyl-[acyl-carrier protein]:malonyl-[acyl-carrier-protein] C-acyltransferase (decarboxylating) | H+ + Hexanoyl-ACP + Malonyl-acyl-carrierprotein- → CO2 + 3-oxooctanoyl-acp + ACP | cytosol | 2.3.1.85, 2.3.1.86 | k141_518406_1736_189 | -
rxn05341_c0: (3R)-3-Hydroxyoctanoyl-[acyl-carrier-protein]:NADP+ oxidoreductase | NADP + (R)-3-Hydroxyoctanoyl-[acyl-carrier protein] ⇌ H+ + NADPH + 3-oxooctanoyl-acp | cytosol | 2.3.1.85, 2.3.1.86 | k141_518406_1736_189 | -
rxn05332_c0: (3R)-3-Hydroxypalmitoyl-[acyl-carrier-protein] hydro-lyase | R-3-hydroxypalmitoyl-acyl-carrierprotein- ⇌ H2O + (2E)-Hexadecenoyl-[acp] | cytosol | 2.3.1.85, 2.3.1.86 | k141_518406_1736_189 | -
rxn05328_c0: Hexadecanoyl-[acyl-carrier protein]:malonyl-CoA C-acyltransferase(decarboxylating, oxoacyl- and enoyl-reducing) | H+ + NADH + (2E)-Hexadecenoyl-[acp] → NAD + hexadecanoyl-acp | cytosol | 2.3.1.85, 2.3.1.86 | k141_518406_1736_189 | -
rxn05334_c0: (3R)-3-Hydroxybutanoyl-[acyl-carrier-protein] hydro-lyase | (R)-3-Hydroxyoctanoyl-[acyl-carrier protein] → H2O + (2E)-Octenoyl-[acp] | cytosol | 2.3.1.85, 2.3.1.86 | k141_518406_1736_189 | -
rxn05325_c0: Octanoyl-[acyl-carrier protein]:malonyl-CoA C-acyltransferase(decarboxylating, oxoacyl- and enoyl-reducing) | H+ + NADH + (2E)-Octenoyl-[acp] → NAD + Octanoyl-ACP | cytosol | 2.3.1.85, 2.3.1.86 | k141_518406_1736_189 | -
rxn05343_c0: Octanoyl-[acyl-carrier protein]:malonyl-[acyl-carrier-protein] C-acyltransferase (decarboxylating) | H+ + Octanoyl-ACP + Malonyl-acyl-carrierprotein- → CO2 + 3-oxodecanoyl-acp + ACP | cytosol | 2.3.1.85, 2.3.1.86 | k141_518406_1736_189 | -
rxn05338_c0: (3R)-3-Hydroxydecanoyl-[acyl-carrier-protein]:NADP+ oxidoreductase | H+ + NADPH + 3-oxodecanoyl-acp → NADP + (R)-3-Hydroxydecanoyl-[acyl-carrier protein] | cytosol | 2.3.1.85, 2.3.1.86 | k141_518406_1736_189 | -
rxn05333_c0: (3R)-3-Hydroxybutanoyl-[acyl-carrier-protein] hydro-lyase | (R)-3-Hydroxydecanoyl-[acyl-carrier protein] ⇌ H2O + (2E)-Decenoyl-[acp] | cytosol | 2.3.1.85, 2.3.1.86 | k141_518406_1736_189 | -
rxn05327_c0: Decanoyl-[acyl-carrier protein]:malonyl-CoA C-acyltransferase(decarboxylating, oxoacyl- and enoyl-reducing) | H+ + NADH + (2E)-Decenoyl-[acp] → NAD + Decanoyl-ACP | cytosol | 2.3.1.85, 2.3.1.86 | k141_518406_1736_189 | -
rxn05348_c0: Decanoyl-[acyl-carrier protein]:malonyl-[acyl-carrier-protein] C-acyltransferase (decarboxylating) | H+ + Decanoyl-ACP + Malonyl-acyl-carrierprotein- → CO2 + 3-oxododecanoyl-acp + ACP | cytosol | 2.3.1.85, 2.3.1.86 | k141_518406_1736_189 | -
rxn05340_c0: (3R)-3-Hydroxydodecanoyl-[acyl-carrier-protein]:NADP+ oxidoreductase | NADP + D-3-Hydroxydodecanoyl-[acp] ⇌ H+ + NADPH + 3-oxododecanoyl-acp | cytosol | 2.3.1.85, 2.3.1.86 | k141_518406_1736_189 | -
rxn08433_c0: fatty-acyl-ACP hydrolase | H2O + Decanoyl-ACP → H+ + ACP + Decanoate | cytosol | 3.1.2.14 | - | -
rxn08438_c0: fatty-acyl-ACP hydrolase | H2O + Octanoyl-ACP → H+ + ACP + octanoate | cytosol | 3.1.2.14 | - | -
rxn05335_c0: (3R)-3-Hydroxypalmitoyl-[acyl-carrier-protein] hydro-lyase | HMA ⇌ H2O + (2E)-Tetradecenoyl-[acp] | cytosol | 2.3.1.85, 2.3.1.86 | k141_518406_1736_189 | -
rxn05323_c0: Tetradecanoyl-[acyl-carrier protein]:malonyl-CoA C-acyltransferase(decarboxylating, oxoacyl- and enoyl-reducing) | H+ + NADH + (2E)-Tetradecenoyl-[acp] → NAD + Myristoyl-ACP | cytosol | 2.3.1.85, 2.3.1.86 | k141_518406_1736_189 | -
rxn05344_c0: Tetradecanoyl-[acyl-carrier protein]:malonyl-[acyl-carrier-protein] C-acyltransferase (decarboxylating) | H+ + Myristoyl-ACP + Malonyl-acyl-carrierprotein- → CO2 + 3-oxohexadecanoyl-acp + ACP | cytosol | 2.3.1.85, 2.3.1.86 | k141_518406_1736_189 | -
rxn05336_c0: (3R)-3-Hydroxypalmitoyl-[acyl-carrier-protein]:NADP+ oxidoreductase | NADP + R-3-hydroxypalmitoyl-acyl-carrierprotein- ⇌ H+ + NADPH + 3-oxohexadecanoyl-acp | cytosol | 2.3.1.85, 2.3.1.86 | k141_518406_1736_189 | -
rxn08434_c0: fatty-acyl-ACP hydrolase | H2O + Myristoyl-ACP → H+ + ACP + Myristic acid | cytosol | 3.1.2.14 | - | -
rxn05339_c0: (3R)-3-Hydroxybutanoyl-[acyl-carrier protein]:NADP+ oxidoreductase | NADP + (R)-3-Hydroxybutanoyl-[acyl-carrier protein] ⇌ H+ + NADPH + Acetoacetyl-ACP | cytosol | 2.3.1.85, 2.3.1.86 | k141_518406_1736_189 | -
rxn05347_c0: Acyl-[acyl-carrier-protein]:malonyl-[acyl-carrier-protein] C-acyltransferase (decarboxylating) | H+ + Malonyl-acyl-carrierprotein- + Acetyl-ACP → CO2 + Acetoacetyl-ACP + ACP | cytosol | 2.3.1.85, 2.3.1.86 | k141_518406_1736_189 | -
rxn09456_c0: fatty-acyl-ACP hydrolase | H2O + Octadecanoyl-ACP → H+ + ACP + ocdca | cytosol | 3.1.2.14 | - | -
rxn34724_c0: RXN-9548 | H2O + Stearoyl-[acyl-carrier protein] → H+ + ACP + ocdca | cytosol | 3.1.2.14 | - | -

Genes: k141_518406_1736_189, k141_170553_2663_4945